Pyruvate metabolism in Enterococcus faecalis Ned10
Subsystem of AGORA2 Enterococcus faecalis Ned10, a genome-scale metabolic model of Enterococcus faecalis Ned10, version 2.01. It holds 17 reactions and 22 genes.

1. acetaldehyde dehydrogenase (acetylating) (ACALD), EC 1.2.1.10
   Acetaldehyde + CoA + NAD+ <-> Acetyl-CoA + H+ + NADH  (cytosol)
   Genes: UM7_RS08280 or UM7_RS11710

2. Acetyl-CoA:carbon-dioxide ligase (ADP-forming) (ACCOACL), EC 6.4.1.2
   Acetyl-CoA + Carboxybiotin-carboxyl-carrier protein -> Holocarboxylase (biotin covalent bound to Lys residue of apoC) + Malonyl-CoA  (cytosol)
   Genes: UM7_RS17095 and UM7_RS17090

3. Pyruvate-flavodoxin oxidoreductase (EC 1.2.7.-) (POR4), EC 1.2.7.1
   Acetyl-CoA + CO2 + Reduced ferredoxin <-> CoA + Oxidized ferredoxin + H+ + Pyruvate  (cytosol)
   Genes: UM7_RS15305 or UM7_RS13890

4. pyruvate formate lyase (PFL), EC 2.3.1.54
   CoA + Pyruvate -> Acetyl-CoA + Formate  (cytosol)
   Genes: UM7_RS11655 or UM7_RS11650

5. phosphotransacetylase (PTAr), EC 2.3.1.8
   Acetyl-CoA + phosphate <-> Acetyl phosphate + CoA  (cytosol)
   Genes: UM7_RS08525

6. acetate kinase (ACKr), EC 2.7.2.1
   Acetate + ATP <-> Acetyl phosphate + ADP  (cytosol)
   Genes: UM7_RS13315

7. alcohol dehydrogenase (glycerol) (ALCD19), EC 1.1.1.1
   D-Glyceraldehyde + H+ + NADH <-> Glycerol + NAD+  (cytosol)
   Genes: UM7_RS08280 or UM7_RS11755

8. alcohol dehydrogenase (butanol) (ALCD4), EC 1.1.1.-
   butanol + NAD+ <-> Butanal + H+ + NADH  (cytosol)
   Genes: unknown gene and UM7_RS04730

9. Dihydroxyacetone phosphotransferase (DHAPT), EC 2.7.1.121
   glycerone + Phosphoenolpyruvate -> Dihydroxyacetone phosphate + Pyruvate  (cytosol)
   Genes: UM7_RS10755 or UM7_RS10755 or UM7_RS10765 or UM7_RS10760

10. Methylglyoxal Synthase (MGSA), EC 4.2.3.3
   Dihydroxyacetone phosphate -> methylglyoxal + phosphate  (cytosol)
   Genes: UM7_RS08475

11. Lactoylglutathione Lyase (LGTHL), EC 4.4.1.5
   Reduced glutathione + methylglyoxal -> (R)-S-lactoylglutathionate(1-)  (cytosol)
   Genes: UM7_RS09565

12. Hydroxyacylglutathione Hydrolase (GLYOX), EC 3.1.2.6
   H2O + (R)-S-lactoylglutathionate(1-) -> Reduced glutathione + H+ + D-lactate  (cytosol)
   Genes: UM7_RS14875

13. Lactaldehyde Dehydrogenase (LCADi), EC 1.2.1.22
   H2O + (S)-lactaldehyde + NAD+ -> 2 H+ + L-lactate + NADH  (cytosol)
   Genes: UM7_RS05010

14. L-Lactate dehydrogenase, irreversible (L_LACD)
   2 Ferricytochrome c + L-lactate -> 2 Ferrocytochrome C + 2 H+ + Pyruvate  (cytosol)
   Genes: UM7_RS05015 or UM7_RS07080

15. L-Lactate dehydrogenase (ubiquinone) (L_LACD2), EC 1.1.2.3
   L-lactate + Ubiquinone-8 -> Pyruvate + Ubiquinol-8  (cytosol)
   Genes: UM7_RS05015 or UM7_RS07080

16. L-Lactate dehydrogenase (menaquinone) (L_LACD3), EC 1.1.2.3
   L-lactate + Menaquinone 8 -> Menaquinol 8 + Pyruvate  (cytosol)
   Genes: UM7_RS05015 or UM7_RS07080

17. Malic Enzyme (NADP) (ME2), EC 1.1.1.40
   L-malate + NADP+ -> CO2 + NADPH + Pyruvate  (cytosol)
   Genes: UM7_RS10045

Genes: UM7_RS08280, UM7_RS11710, UM7_RS17095, UM7_RS17090, UM7_RS13315, UM7_RS11755, UM7_RS04730, UM7_RS10755, UM7_RS10765, UM7_RS10760, UM7_RS14875, UM7_RS05010, UM7_RS09565, UM7_RS05015, UM7_RS07080, UM7_RS10045, UM7_RS08475, UM7_RS11655, UM7_RS11650, UM7_RS15305, UM7_RS13890, UM7_RS08525